Pathway: Cyanoamino acid metabolism - Fusobacterium animalis 4_8
KEGG pathway fus00460
Organism: Fusobacterium animalis 4_8 (Prokaryotes > Bacteria > Fusobacteriota > Fusobacterium)
The steps and any description are KEGG's general ones. This genome's genes are matched to them by orthology.
Only part of this genome's gene assignments is listed here.
Class: Metabolism > Metabolism of other amino acids

[Reactions]
- L-Aspartate => L-Asparagine. ATP + L-Aspartate + Ammonia <=> AMP + Diphosphate + L-Asparagine (R00483, EC 6.3.1.1). Catalysed by aspartate--ammonia ligase: HMPREF0409_00807.
